One subsystem of BC01_53 (blhansen/GEM_method_review), a genome-scale metabolic model of an organism or community that the file does not name: 75 reactions.
The model file names no subsystems; reactions are grouped by the subsystem or pathway that their identifiers have in BiGG, VMH, KEGG or MetaCyc, so a group may be only a fragment of its pathway.

Boundary reactions, extracellular space, both ways: gamma-aminobutyric acid; L-arabinitol; acetate; acetoacetate; acetaldehyde; Acetone; adenosine; 2-oxoglutarate(2-); L-alanine; L-arabinose; L-argininium(1+); L-asparagine; L-aspartate(1-); L-cysteinylglycine; choline; carbon dioxide; (R)-carnitine; L-cysteine; cytidine; 2'-deoxyadenosine; ethanol; iron(2+); folic acid; formate; D-fructose; D-galactose; L-glutamine; L-glutamate(1-); glycine; glycerol; guanosine; glutathionate(1-); proton; water; hydrogen peroxide; hyaluronic acid; hydrogencarbonate; palmitate; inosine; (R)-lactate; (S)-lactate; linoleate; maltose; D-mannose; L-methionine; nicotinic acid; ammonium; dioxygen; ornithine; oxalate(2-); ferroheme b; hydrogenphosphate; propionate; L-proline; pyruvate; D-ribose; riboflavin; L-serine; sulfate; starch, structure 1 (1,6-{7[1,4-Glc], 4[1,4-Glc]}); succinate(2-); taurine; (6S)-5,6,7,8-tetrahydrofolate(2-); thiamine(1+); L-threonine; L-tyrosine; uridine; 1,4-butanediammonium; spermidine(3+); lithocholate; 3-methyl-2-oxovalerate; 5'-S-methyl-5'-thioadenosine; S-adenosyl-L-homocysteine; (S)-malate(2-); sn-glycerol 3-phosphate(2-).

Subsystem: Exchange/demand reaction